Protein export - Shigella flexneri 2003036
KEGG pathway sfn03060
Organism: Shigella flexneri 2003036 (Prokaryotes > Bacteria > Enterobacteria > Shigella)
Projected from a reference pathway through KEGG orthologs, so not all of it need apply to this organism.
Class: Genetic Information Processing > Folding, sorting and degradation

[Genes]
SFy_0122: Protein translocase subunit SecA [K03070; EC 7.4.2.8]
SFy_5201: SecB [K03071]
SFy_0433: SecD [K03072]
SFy_5804: preprotein translocase subunit SecE [K03073]
SFy_0434: preprotein translocase subunit SecF [K03074]
SFy_4593: SecG [K03075]
SFy_4747: preprotein translocase, SecY subunit [K03076]
SFy_3736: signal peptidase I [K03100; EC 3.4.21.89]
SFy_0031: signal peptidase II [K03101; EC 3.4.23.36]
SFy_3789: FFh [K03106; EC 3.6.5.4]
SFy_4954: FtsY [K03110]
SFy_5582: TaTA [K03116]
SFy_5583: hypothetical protein [K03117]
SFy_5585: YigU [K03118]
SFy_0431: preprotein translocase subunit YajC [K03210]
SFy_5355: Membrane protein insertase YidC [K03217]
SFy_0890: hypothetical protein [K03425]
SFy_0119: Secretion monitor [K13301]
